One subsystem of ModelinRefCondition_csn_c (bgoli/cbmpy-dev), a genome-scale metabolic model of an organism or community that the file does not name: 19 reactions.
The model file names no subsystems; reactions are grouped by the subsystem or pathway that their identifiers have in BiGG, VMH, KEGG or MetaCyc, so a group may be only a fragment of its pathway.

- ATP + L-Serine + tRNA(Ser) → Diphosphate + AMP + L-Seryl-tRNA(Ser) in the cytosol. Seryl-tRNA synthetase (EC 6.1.1.11), no gene assigned.
- ATP + L-Threonine + tRNA(Thr) → Diphosphate + AMP + L-Threonyl-tRNA(Thr) in the cytosol. Threonyl-tRNA synthetase (EC 6.1.1.3), no gene assigned.
- ATP + L-Proline + tRNA(Pro) → Diphosphate + AMP + L-Prolyl-tRNA(Pro) in the cytosol. Prolyl-tRNA synthetase (EC 6.1.1.15), no gene assigned.
- ATP + L-Tryptophan + tRNA(Trp) → Diphosphate + AMP + L-Tryptophanyl-tRNA(Trp) in the cytosol. Tryptophanyl-tRNA synthetase (EC 6.1.1.2), no gene assigned.
- ATP + L-Aspartate + tRNA(Asp) → Diphosphate + AMP + L-Aspartyl-tRNA(Asp) in the cytosol. Aspartyl-tRNA synthetase (EC 6.1.1.12, 6.1.1.23), no gene assigned.
- ATP + L-Alanine + tRNA(Ala) → Diphosphate + AMP + L-Alanyl-tRNA(Ala) in the cytosol. Alanyl-tRNA synthetase (EC 6.1.1.7), no gene assigned.
- ATP + L-Asparagine + tRNA(Asn) → Diphosphate + AMP + L-Asparaginyl-tRNA(Asn) in the cytosol. Asparaginyl-tRNA synthetase (EC 6.1.1.22), no gene assigned.
- ATP + L-Arginine + tRNA(Arg) → Diphosphate + AMP + L-Arginyl-tRNA(Arg) in the cytosol. Arginyl-tRNA synthetase (EC 6.1.1.19), no gene assigned.
- ATP + L-Lysine + tRNA(Lys) → Diphosphate + AMP + L-Lysine-tRNA (Lys) in the cytosol. Lysyl-tRNA synthetase (EC 6.1.1.6), no gene assigned.
- ATP + L-Isoleucine + tRNA(Ile) → Diphosphate + AMP + L-Isoleucyl-tRNA(Ile) in the cytosol. Isoleucyl-tRNA synthetase (EC 6.1.1.5), no gene assigned.
- ATP + L-Leucine + tRNA(Leu) → Diphosphate + AMP + L-Leucyl-tRNA(Leu) in the cytosol. Leucyl-tRNA synthetase (EC 6.1.1.4), no gene assigned.
- ATP + Glycine + tRNA(Gly) → Diphosphate + AMP + Glycyl-tRNA(Gly) in the cytosol. Glycyl-tRNA synthetase (EC 6.1.1.14), no gene assigned.
- ATP + L-Histidine + tRNA(His) → Diphosphate + AMP + L-Histidyl-tRNA(His) in the cytosol. Histidyl-tRNA synthetase (EC 6.1.1.21), no gene assigned.
- ATP + L-Cysteine + tRNA(Cys) → Diphosphate + AMP + L-Cysteinyl-tRNA(Cys) in the cytosol. Cysteinyl-tRNA synthetase (EC 6.1.1.15, 6.1.1.16), no gene assigned.
- ATP + L-Methionine + tRNA(Met) → Diphosphate + AMP + L-Methionyl-tRNA (Met) in the cytosol. Methionyl-tRNA synthetase (EC 6.1.1.10), no gene assigned.
- 10-Formyltetrahydrofolate + L-Methionyl-tRNA (Met) → H+ + 5,6,7,8-Tetrahydrofolate + N-Formylmethionyl-tRNA in the cytosol. Methionyl-tRNA formyltransferase (EC 2.1.2.9), no gene assigned.
- ATP + L-Tyrosine + tRNA(Tyr) → Diphosphate + AMP + L-Tyrosyl-tRNA(Tyr) in the cytosol. tyrosyl-tRNA synthetase (EC 6.1.1.1), no gene assigned.
- ATP + L-Valine + tRNA(Val) → Diphosphate + AMP + L-Valyl-tRNA(Val) in the cytosol. Valyl-tRNA synthetase (EC 6.1.1.9), no gene assigned.
- ATP + L-Phenylalanine + tRNA(Phe) ⇌ Diphosphate + AMP + L-Phenylalanyl-tRNA(Phe) in the cytosol. Phenylalanyl-tRNA synthetase (EC 6.1.1.20), no gene assigned.

Subsystem: tRNA charging